One subsystem of Recon2.2_FBC_trimmed_final (PhysiCelldFBA/dfba_sbml_models), a genome-scale metabolic model of an organism or community that the file does not name: 25 reactions and 11 genes.
The model file names no subsystems; reactions are grouped by the subsystem or pathway that their identifiers have in BiGG, VMH, KEGG or MetaCyc, so a group may be only a fragment of its pathway.

1. retinyl ester hydrolase, extracellular
   H2O + fatty acid retinol -> fatty acid anion + H+ + All-trans-Retinol  (extracellular space)

2. RE2651
   All-trans-Retinal <-> all-trans-retinal  (endoplasmic reticulum)

3. RE1901
   H2O + NAD(1-) + all-trans-retinal <-> 9-cis-retinoic acid + 2 H+ + NADH(2-)  (endoplasmic reticulum)

4. RE2658
   all-trans-retinoate <-> 9-cis-retinoic acid  (endoplasmic reticulum)

5. RE1903
   H2O + NAD(1-) + 13-cis-retinal <-> isotretinoin + 2 H+ + NADH(2-)  (endoplasmic reticulum)

6. RE2659
   all-trans-retinoate <-> isotretinoin  (endoplasmic reticulum)

7. RE3050
   H2O + NAD(1-) + 13-cis-retinal <-> 2 H+ + NADH(2-) + all-trans-retinoate  (endoplasmic reticulum)

8. RE2655
   All-trans-Retinal <-> 13-cis-retinal  (endoplasmic reticulum)

9. Lecithin retinol acyltransferase
   phosphatidylcholine + All-trans-Retinol -> 1-lysophosphatidylcholine + fatty acid retinol  (cytoplasm)
   Genes: HGNC_6685

10. retinyl ester hydrolase
   H2O + fatty acid retinol -> fatty acid anion + H+ + All-trans-Retinol  (cytoplasm)
   Genes: HGNC_24887

11. retinol dehydrogenase (all-trans), EC 1.1.1.1, 1.1.1.105
   NAD(1-) + All-trans-Retinol <-> H+ + NADH(2-) + All-trans-Retinal  (cytoplasm)
   Genes: HGNC_29674 or HGNC_9940

12. retinol dehydrogenase (9-cis,NADH), EC 1.1.1.315
   NAD(1-) + all-trans-retinol <-> H+ + NADH(2-) + all-trans-retinal  (cytoplasm)
   Genes: HGNC_9940

13. retinol dehydrogenase (11-cis,NADH), EC 1.1.1.315
   NAD(1-) + 11-cis-retinol <-> H+ + NADH(2-) + 11-cis-retinal  (cytoplasm)
   Genes: HGNC_9940

14. retinal isomerase (11-cis), EC 5.2.1.3
   All-trans-Retinal <-> 11-cis-retinal  (cytoplasm)

15. retinal isomerase (9-cis)
   All-trans-Retinal <-> all-trans-retinal  (cytoplasm)

16. retinol dehydrogenase (all-trans,NADPH), EC 1.1.1.-, 1.1.1.300
   NADP(3-) + All-trans-Retinol -> H+ + NADPH(4-) + All-trans-Retinal  (cytoplasm)
   Genes: HGNC_14423 or HGNC_17964 or HGNC_19975 or HGNC_19977 or HGNC_19978 or HGNC_19979 or HGNC_30311

17. retinol acyltransferase
   fatty acyl-CoA + All-trans-Retinol -> coenzyme A(4-) + 4 H+ + fatty acid retinol  (cytoplasm)

18. retinol isomerase (11-cis), EC 5.2.1.7
   All-trans-Retinol <-> 11-cis-retinol  (cytoplasm)

19. Lecithin retinol acyltransferase (11-cis)
   phosphatidylcholine + 11-cis-retinol -> fatty acid 11-cis-retinol + 1-lysophosphatidylcholine  (cytoplasm)

20. retinyl ester hydrolase (11-cis)
   fatty acid 11-cis-retinol + H2O -> fatty acid anion + H+ + 11-cis-retinol  (cytoplasm)

21. retinol dehydrogenase (11-cis,NADPH), EC 1.1.1.-
   NADP(3-) + 11-cis-retinol -> H+ + NADPH(4-) + 11-cis-retinal  (cytoplasm)
   Genes: HGNC_17964 or HGNC_19977 or HGNC_19978 or HGNC_19979 or HGNC_30311

22. retinol isomerase (9-cis)
   All-trans-Retinol <-> all-trans-retinol  (cytoplasm)

23. Lecithin retinol acyltransferase (9-cis)
   phosphatidylcholine + all-trans-retinol -> fatty acid 9-cis-retinol + 1-lysophosphatidylcholine  (cytoplasm)

24. retinyl ester hydrolase (9-cis)
   fatty acid 9-cis-retinol + H2O -> fatty acid anion + H+ + all-trans-retinol  (cytoplasm)

25. retinol dehydrogenase (9-cis,NADPH), EC 1.1.1.-
   NADP(3-) + all-trans-retinol -> H+ + NADPH(4-) + all-trans-retinal  (cytoplasm)
   Genes: HGNC_14423 or HGNC_17964 or HGNC_19977 or HGNC_19978 or HGNC_19979 or HGNC_30311

Genes: HGNC_6685, HGNC_29674, HGNC_9940, HGNC_14423, HGNC_17964, HGNC_19975, HGNC_19977, HGNC_19978, HGNC_19979, HGNC_30311, HGNC_24887

Subsystem: VITAMIN A METABOLISM